EMBL GEMs Clostridium sulfidigenes 113A: Pyruvate metabolism
Organism: Clostridium sulfidigenes 113A
8 reactions and 16 genes.
The model file names no subsystems; reactions are grouped by the subsystem or pathway that their identifiers have in BiGG, VMH, KEGG or MetaCyc, so a group may be only a fragment of its pathway.

1. Acetate kinase, EC 2.7.2.15
   Acetate + ATP ⇌ Acetyl phosphate + ADP  (cytosol)
   Genes: WP_035132739.1

2. Phosphotransacetylase, EC 2.3.1.8
   Acetyl-CoA + Phosphate ⇌ Acetyl phosphate + CoA  (cytosol)
   Genes: WP_035132736.1 or WP_035133394.1

3. Lactate racemase, EC 5.1.2.1
   L-Lactate ⇌ D-Lactate  (cytosol)

4. Oxaloacetate decarboxylase, EC 4.1.1.3
   H+ + Oxaloacetate → CO2 + Pyruvate  (cytosol)
   Genes: WP_035134640.1

5. Pyruvate formate lyase, EC 2.3.1.54
   CoA + Pyruvate → Acetyl-CoA + Formate  (cytosol)
   Genes: WP_035135661.1 or (WP_035131683.1 and WP_035135079.1) or (WP_035134856.1 and WP_035134857.1) or (WP_035135660.1 and WP_035135661.1)

6. Acetaldehyde dehydrogenase (acetylating), EC 1.2.1.10
   Acetaldehyde + CoA + NAD+ ⇌ Acetyl-CoA + H+ + NADH  (cytosol)
   Genes: WP_035134874.1 or WP_084178187.1 or (WP_035132593.1 and WP_051824041.1)

7. Alcohol dehydrogenase  reverse rxn  acetaldehyde   ethanol, EC 1.1.1.71
   Acetaldehyde + H+ + NADH → Ethanol + NAD+  (cytosol)
   Genes: WP_035130895.1

8. Alcohol dehydrogenase (ethanol), EC 1.1.1.71
   Ethanol + NAD+ ⇌ Acetaldehyde + H+ + NADH  (cytosol)
   Genes: WP_035130561.1 or WP_084178187.1

Genes: WP_035134874.1, WP_084178187.1, WP_035132593.1, WP_051824041.1, WP_035132739.1, WP_035130895.1, WP_035130561.1, WP_035134640.1, WP_035135661.1, WP_035131683.1, WP_035135079.1, WP_035134856.1, WP_035134857.1, WP_035135660.1, WP_035132736.1, WP_035133394.1